Lactococcus lactis subsp. lactis Il1403 SEED model (ModelSEED/ProjectNotebooks): Purine conversions
Organism: Lactococcus lactis subsp. lactis Il1403
26 reactions and 15 genes.

reaction | equation | compartment | EC | gene rule | PMID
rxn01352: dGTP triphosphohydrolase | H2O + dGTP ⇌ H+ + Deoxyguanosine + Triphosphate | cytosol | 3.1.5.1 | peg.1108 | -
rxn01444: ATP:deoxyguanosine 5'-phosphotransferase | ATP + Deoxyguanosine ⇌ ADP + dGMP | cytosol | 2.7.1.113 | (peg.1192) or (peg.510) | -
rxn01445: 2'-Deoxyguanosine 5'-monophosphate phosphohydrolase | H2O + dGMP → Phosphate + H+ + Deoxyguanosine | cytosol | 3.1.3.5 | peg.185 | -
rxn00132: Adenosine 5'-monophosphate phosphohydrolase | H2O + AMP → Phosphate + H+ + Adenosine | cytosol | 3.1.3.5 | peg.185 | -
rxn01138: Adenosine:orthophosphate ribosyltransferase | Phosphate + H+ + Adenosine ⇌ Adenine + Ribose 1-phosphate | cytosol | 2.4.2.1 | peg.953 | -
rxn00139: AMP:pyrophosphate phosphoribosyltransferase | PRPP + Adenine → PPi + AMP | cytosol | 2.4.2.7 | peg.648 | -
rxn01358: inosine:orthophosphate ribosyltransferase | Phosphate + H+ + Inosine ⇌ HYXN + Ribose 1-phosphate | cytosol | 2.4.2.1 | peg.953 | -
rxn01985: Deoxyinosine:orthophosphate ribosyltransferase | Phosphate + H+ + Deoxyinosine ⇌ HYXN + deoxyribose-1-phosphate | cytosol | 2.4.2.1 | peg.953 | -
rxn00836: IMP:pyrophosphate phosphoribosyltransferase | PRPP + HYXN → PPi + IMP | cytosol | 2.4.2.8 | (peg.1560) or (peg.21) | -
rxn00838: IMP:L-aspartate ligase (GDP-forming) | GTP + L-Aspartate + IMP → Phosphate + GDP + 2 H+ + Adenylosuccinate | cytosol | 6.3.4.4 | peg.2004 | -
rxn00800: N6-(1,2-Dicarboxyethyl)AMP AMP-lyase | Adenylosuccinate ⇌ AMP + Fumarate | cytosol | 4.3.2.2 | peg.1683 | -
rxn00834: IMP:NAD+ oxidoreductase | H2O + NAD + IMP ⇌ NADH + H+ + XMP | cytosol | 1.1.1.205 | peg.228 | -
rxn00917: Xanthosine-5'-phosphate:L-glutamine amido-ligase (AMP-forming) | H2O + ATP + L-Glutamine + XMP → PPi + AMP + L-Glutamate + H+ + GMP | cytosol | 6.3.5.2 | peg.1527 | -
rxn00913: Guanosine 5'-monophosphate phosphohydrolase | H2O + GMP → Phosphate + H+ + Guanosine | cytosol | 3.1.3.5 | peg.185 | -
rxn01548: guanosine:orthophosphate ribosyltransferase | Phosphate + H+ + Guanosine ⇌ Guanine + Ribose 1-phosphate | cytosol | 2.4.2.1 | peg.953 | -
rxn00915: GMP:pyrophosphate phosphoribosyltransferase | PRPP + Guanine → PPi + GMP | cytosol | 2.4.2.7 | (peg.1560) or (peg.21) | -
rxn00837: NADH:guanosine-5'-phosphate oxidoreductase(deaminating) | NADPH + 2 H+ + GMP → NADP + NH3 + IMP | cytosol | 1.7.1.7 | peg.1178 | -
rxn00831: Inosine 5'-monophosphate phosphohydrolase | H2O + IMP → Phosphate + H+ + Inosine | cytosol | 3.1.3.5 | peg.185 | -
rxn01649: Xanthosine:orthophosphate ribosyltransferase | Phosphate + H+ + Xanthosine ⇌ XAN + Ribose 1-phosphate | cytosol | 2.4.2.1 | peg.953 | -
rxn01961: Xanthosine 5'-phosphate phosphohydrolase | H2O + XMP → Phosphate + H+ + Xanthosine | cytosol | 3.1.3.5 | peg.185 | -
rxn01137: Adenosine aminohydrolase | H2O + H+ + Adenosine → NH3 + Inosine | cytosol | 3.5.4.4 | peg.295 | -
rxn00097: ATP:AMP phosphotransferase | ATP + AMP ⇌ 2 ADP | cytosol | 2.7.4.3 | peg.2132 | -
rxn01127: ATP:AMP phosphotransferase | ATP + dAMP ⇌ ADP + dADP | cytosol | 2.7.4.3 | peg.2132 | -
rxn01858: Deoxyadenosine aminohydrolase | H2O + H+ + Deoxyadenosine → NH3 + Deoxyinosine | cytosol | 3.5.4.4 | peg.295 | -
rxn01507: 2'-Deoxyadenosine 5'-monophosphate phosphohydrolase | H2O + dAMP → Phosphate + H+ + Deoxyadenosine | cytosol | 3.1.3.5 | peg.185 | -
rxn01508: ATP:deoxyadenosine 5'-phosphotransferase | ATP + Deoxyadenosine ⇌ ADP + dAMP | cytosol | 2.7.1.76 | (peg.1192) or (peg.510) | -

Genes: peg.2004, peg.953, peg.1192, peg.510, peg.1527, peg.185, peg.1683, peg.1108, peg.2132, peg.295, peg.228, peg.1178, peg.1560, peg.21, peg.648